AGORA2 Escherichia coli MS 119 7: Transport, periplasmatic (part 3 of 6)
Organism: Escherichia coli MS 119 7
1161 reactions.

378. crotonobetaine diffusion extracellular to periplasm (CTBTtex)
   crotonobetaine [extracellular space] <-> crotonobetaine [periplasm]

379. Crotonobetaine transport, periplasmatic (CTBTtpp)
   crotonobetaine [cytosol] -> crotonobetaine [periplasm]

380. Cu2+ diffusion extracellular to periplasm (CU2tex)
   Cu2+ [extracellular space] <-> Cu2+ [periplasm]

381. Copper transport via ABC system, periplasmatic (Cuabcpp)
   ATP [cytosol] + Cu2+ [periplasm] + H2O [cytosol] -> ADP [cytosol] + Cu2+ [cytosol] + H+ [cytosol] + phosphate [cytosol]

382. Copper export via ATPase, periplasmatic (Cut1pp)
   ATP [cytosol] + Cu2+ [cytosol] + H2O [cytosol] -> ADP [cytosol] + Cu2+ [periplasm] + H+ [cytosol] + phosphate [cytosol]

383. cerivastatin-M1-glucuronide diffusion extracellular to periplasm (CVM1GLUCtex)
   cerivastatin-M1-glucuronide [extracellular space] <-> cerivastatin-M1-glucuronide [periplasm]

384. Glucuronate transport in via proton symport cerivastatin-M1-glucuronide, periplasmatic (CVM1GLUCt2pp)
   cerivastatin-M1-glucuronide [periplasm] + H+ [periplasm] -> cerivastatin-M1-glucuronide [cytosol] + H+ [cytosol]

385. cerivastatin-M23-glucuronide diffusion extracellular to periplasm (CVM23GLUCtex)
   cerivastatin-M23-glucuronide [extracellular space] <-> cerivastatin-M23-glucuronide [periplasm]

386. Glucuronate transport in via proton symport cerivastatin-M23-glucuronide, periplasmatic (CVM23GLUCt2pp)
   cerivastatin-M23-glucuronide [periplasm] + H+ [periplasm] -> cerivastatin-M23-glucuronide [cytosol] + H+ [cytosol]

387. Cyanate diffusion extracellular to periplasm (CYNTtex)
   Cyanate [extracellular space] <-> Cyanate [periplasm]

388. Cyanate transport via proton symport, periplasmatic (CYNTt2pp)
   Cyanate [periplasm] + H+ [periplasm] -> Cyanate [cytosol] + H+ [cytosol]

389. Cytidine diffusion extracellular to periplasm (CYTDtex)
   Cytidine [extracellular space] <-> Cytidine [periplasm]

390. cytidine transport in via proton symport, periplasmatic (CYTDt2pp)
   Cytidine [periplasm] + H+ [periplasm] -> Cytidine [cytosol] + H+ [cytosol]

391. Cytidine Transport in via Sodium Symport, periplasmatic (CYTDt4pp)
   Cytidine [periplasm] + Sodium [periplasm] -> Cytidine [cytosol] + Sodium [cytosol]

392. Clonazepam diffusion extracellular to periplasm (CZPtex)
   Clonazepam [extracellular space] <-> Clonazepam [periplasm]

393. Deaminated Amiodarone Glucuronide (M14) diffusion extracellular to periplasm (DAA_GLCtex)
   Deaminated Amiodarone Glucuronide (M14) [extracellular space] <-> Deaminated Amiodarone Glucuronide (M14) [periplasm]

394. Glucuronate transport in via proton symport Deaminated Amiodarone Glucuronide (M14), periplasmatic (DAA_GLCt2pp)
   Deaminated Amiodarone Glucuronide (M14) [periplasm] + H+ [periplasm] -> Deaminated Amiodarone Glucuronide (M14) [cytosol] + H+ [cytosol]

395. beta-glucuronidase reaction product export Deaminated Amiodarone (M5), periplasmatic (DAAtepp)
   Deaminated Amiodarone (M5) [cytosol] -> Deaminated Amiodarone (M5) [periplasm]

396. Deaminated Amiodarone (M5) diffusion extracellular to periplasm (DAAtex)
   Deaminated Amiodarone (M5) [extracellular space] <-> Deaminated Amiodarone (M5) [periplasm]

397. 2-deoxyadenosine diffusion extracellular to periplasm (DAD_2tex)
   2-deoxyadenosine [extracellular space] <-> 2-deoxyadenosine [periplasm]

398. deoxyadenosine transport in via proton symport reversible, periplasmatic (DADNt2rpp)
   2-deoxyadenosine [periplasm] + H+ [periplasm] <-> 2-deoxyadenosine [cytosol] + H+ [cytosol]

399. Diclofenac Acyl Glucuronide diffusion extracellular to periplasm (DCF_GLCtex)
   Diclofenac Acyl Glucuronide [extracellular space] <-> Diclofenac Acyl Glucuronide [periplasm]

400. Glucuronate transport in via proton symport Diclofenac Acyl Glucuronide, periplasmatic (DCF_GLCt2pp)
   Diclofenac Acyl Glucuronide [periplasm] + H+ [periplasm] -> Diclofenac Acyl Glucuronide [cytosol] + H+ [cytosol]

401. beta-glucuronidase reaction product export Diclofenac, periplasmatic (DCFtepp)
   Diclofenac [cytosol] -> Diclofenac [periplasm]

402. Diclofenac diffusion extracellular to periplasm (DCFtex)
   Diclofenac [extracellular space] <-> Diclofenac [periplasm]

403. deoxycholic acid diffusion extracellular to periplasm (DCHACtex)
   deoxycholic acid [extracellular space] <-> deoxycholic acid [periplasm]

404. Deoxycytidine diffusion extracellular to periplasm (DCYTtex)
   Deoxycytidine [extracellular space] <-> Deoxycytidine [periplasm]

405. deoxycytidine transport in via proton symport reversible, periplasmatic (DCYTt2rpp)
   Deoxycytidine [periplasm] + H+ [periplasm] <-> Deoxycytidine [cytosol] + H+ [cytosol]

406. Di-N-Desethylamiodarone Glucuronide Conjugate (DDEA_Glc)  diffusion extracellular to periplasm (DDEA_GLCtex)
   Di-N-Desethylamiodarone Glucuronide Conjugate (DDEA_Glc) [extracellular space] <-> Di-N-Desethylamiodarone Glucuronide Conjugate (DDEA_Glc) [periplasm]

407. Glucuronate transport in via proton symport Di-N-Desethylamiodarone Glucuronide Conjugate (DDEA_Glc), periplasmatic (DDEA_GLCt2pp)
   Di-N-Desethylamiodarone Glucuronide Conjugate (DDEA_Glc) [periplasm] + H+ [periplasm] -> Di-N-Desethylamiodarone Glucuronide Conjugate (DDEA_Glc) [cytosol] + H+ [cytosol]

408. beta-glucuronidase reaction product export Di-N-Desethylamiodarone (DDEA), periplasmatic (DDEAtepp)
   Di-N-Desethylamiodarone (DDEA) [cytosol] -> Di-N-Desethylamiodarone (DDEA) [periplasm]

409. Di-N-Desethylamiodarone (DDEA)  diffusion extracellular to periplasm (DDEAtex)
   Di-N-Desethylamiodarone (DDEA) [extracellular space] <-> Di-N-Desethylamiodarone (DDEA) [periplasm]

410. Desmethylastemozole Glucuronide diffusion extracellular to periplasm (DES_ASTZL_GLCtex)
   Desmethylastemozole Glucuronide [extracellular space] <-> Desmethylastemozole Glucuronide [periplasm]

411. Glucuronate transport in via proton symport Desmethylastemozole Glucuronide, periplasmatic (DES_ASTZL_GLCt2pp)
   Desmethylastemozole Glucuronide [periplasm] + H+ [periplasm] -> Desmethylastemozole Glucuronide [cytosol] + H+ [cytosol]

412. beta-glucuronidase reaction product export Desmethylastemizole, periplasmatic (DES_ASTZLtepp)
   Desmethylastemizole [cytosol] -> Desmethylastemizole [periplasm]

413. Desmethylastemizole diffusion extracellular to periplasm (DES_ASTZLtex)
   Desmethylastemizole [extracellular space] <-> Desmethylastemizole [periplasm]

414. Gemcitabine diffusion extracellular to periplasm (DFDCYTDtex)
   Gemcitabine [extracellular space] <-> Gemcitabine [periplasm]

415. Cytidine Deaminase (Gemcitabine), periplasmatic (DFDCYTDDepp)
   Gemcitabine + H2O + H+ -> 2,2-Difluorodeoxyuridine + Ammonium  (periplasm)

416. 2,2-Difluorodeoxyuridine diffusion extracellular to periplasm (DFDURItex)
   2,2-Difluorodeoxyuridine [extracellular space] <-> 2,2-Difluorodeoxyuridine [periplasm]

417. glycochenodeoxycholate diffusion extracellular to periplasm (DGCHOLtex)
   glycochenodeoxycholate [extracellular space] <-> glycochenodeoxycholate [periplasm]

418. Deoxyguanosine diffusion extracellular to periplasm (DGSNtex)
   Deoxyguanosine [extracellular space] <-> Deoxyguanosine [periplasm]

419. deoxyguanosine transport in via proton symport, periplasmatic (DGSNt2pp)
   Deoxyguanosine [periplasm] + H+ [periplasm] -> Deoxyguanosine [cytosol] + H+ [cytosol]

420. 5,6-Dihydro-5-fluorouracil diffusion extracellular to periplasm (DH5FURAtex)
   5,6-Dihydro-5-fluorouracil [extracellular space] <-> 5,6-Dihydro-5-fluorouracil [periplasm]

421. 5,6-Dihydro 5-Fluoro Uracil Transport via Faciliated Diffusion, periplasmatic (DH5FURAtpp)
   5,6-Dihydro-5-fluorouracil [periplasm] <-> 5,6-Dihydro-5-fluorouracil [cytosol]

422. 2,3-dihydroxicinnamic acid diffusion extracellular to periplasm (DHCINNMtex)
   2,3-dihydroxicinnamic acid [extracellular space] <-> 2,3-dihydroxicinnamic acid [periplasm]

423. 2,3-dihydroxicinnamic acid transport in via proton symport reversible, periplasmatic (DHCINNMt2rpp)
   2,3-dihydroxicinnamic acid [periplasm] + H+ [periplasm] <-> 2,3-dihydroxicinnamic acid [cytosol] + H+ [cytosol]

424. 3-(2,3-Dihydroxyphenyl)propanoate diffusion extracellular to periplasm (DHPPPNtex)
   3-(2,3-Dihydroxyphenyl)propanoate [extracellular space] <-> 3-(2,3-Dihydroxyphenyl)propanoate [periplasm]

425. 3-(2,3-Dihydroxyphenyl)propanoate transport in via proton symport reversible, periplasmatic (DHPPPNt2rpp)
   3-(2,3-Dihydroxyphenyl)propanoate [periplasm] + H+ [periplasm] <-> 3-(2,3-Dihydroxyphenyl)propanoate [cytosol] + H+ [cytosol]

426. Digoxin 16-Glucuronide diffusion extracellular to periplasm (DIGOXIN_GLCtex)
   Digoxin 16-Glucuronide [extracellular space] <-> Digoxin 16-Glucuronide [periplasm]

427. Glucuronate transport in via proton symport Digoxin 16-Glucuronide, periplasmatic (DIGOXIN_GLCt2pp)
   Digoxin 16-Glucuronide [periplasm] + H+ [periplasm] -> Digoxin 16-Glucuronide [cytosol] + H+ [cytosol]

428. beta-glucuronidase reaction product export Digoxin, periplasmatic (DIGOXINtepp)
   Digoxin [cytosol] -> Digoxin [periplasm]

429. Digoxin diffusion extracellular to periplasm (DIGOXINtex)
   Digoxin [extracellular space] <-> Digoxin [periplasm]

430. Deoxyinosine diffusion extracellular to periplasm (DINtex)
   Deoxyinosine [extracellular space] <-> Deoxyinosine [periplasm]

431. deoxyinosine transport in via proton symport, periplasmatic (DINSt2pp)
   Deoxyinosine [periplasm] + H+ [periplasm] -> Deoxyinosine [cytosol] + H+ [cytosol]

432. Deleobuvir Glucuronide diffusion extracellular to periplasm (DLB_GLCtex)
   Deleobuvir Glucuronide [extracellular space] <-> Deleobuvir Glucuronide [periplasm]

433. Glucuronate transport in via proton symport Deleobuvir Glucuronide, periplasmatic (DLB_GLCt2pp)
   Deleobuvir Glucuronide [periplasm] + H+ [periplasm] -> Deleobuvir Glucuronide [cytosol] + H+ [cytosol]

434. beta-glucuronidase reaction product export Deleobuvir, periplasmatic (DLBtepp)
   Deleobuvir [cytosol] -> Deleobuvir [periplasm]

435. Deleobuvir diffusion extracellular to periplasm (DLBtex)
   Deleobuvir [extracellular space] <-> Deleobuvir [periplasm]

436. Dimethylamine diffusion extracellular to periplasm (DMAtex)
   Dimethylamine [extracellular space] <-> Dimethylamine [periplasm]

437. Dimethylamine transport via proton symport, reversible, periplasmatic (DMAt2rpp)
   Dimethylamine [periplasm] + H+ [periplasm] <-> Dimethylamine [cytosol] + H+ [cytosol]

438. Dimethyl sulfoxide diffusion extracellular to periplasm (DMSOtex)
   Dimethyl sulfoxide [extracellular space] <-> Dimethyl sulfoxide [periplasm]

439. Dimethyl sulfide diffusion extracellular to periplasm (DMStex)
   Dimethyl sulfide [extracellular space] <-> Dimethyl sulfide [periplasm]

440. beta-glucuronidase reaction product export 5-O-Desmethyl Donepezil, periplasmatic (DNPZ_5DEStepp)
   5-O-Desmethyl Donepezil [cytosol] -> 5-O-Desmethyl Donepezil [periplasm]

441. 5-O-Desmethyl Donepezil diffusion extracellular to periplasm (DNPZ_5DEStex)
   5-O-Desmethyl Donepezil [extracellular space] <-> 5-O-Desmethyl Donepezil [periplasm]

442. beta-glucuronidase reaction product export 6-O-Desmethyldonepezil, periplasmatic (DNPZ_6DEStepp)
   6-O-Desmethyldonepezil [cytosol] -> 6-O-Desmethyldonepezil [periplasm]

443. 6-O-Desmethyldonepezil diffusion extracellular to periplasm (DNPZ_6DEStex)
   6-O-Desmethyldonepezil [extracellular space] <-> 6-O-Desmethyldonepezil [periplasm]

444. Donepezil Metabolite M11 diffusion extracellular to periplasm (DNPZ_M11tex)
   Donepezil Metabolite M11 [extracellular space] <-> Donepezil Metabolite M11 [periplasm]

445. Glucuronate transport in via proton symport Donepezil Metabolite M11, periplasmatic (DNPZ_M11t2pp)
   Donepezil Metabolite M11 [periplasm] + H+ [periplasm] -> Donepezil Metabolite M11 [cytosol] + H+ [cytosol]

446. Donepezil Metabolite M12 diffusion extracellular to periplasm (DNPZ_M12tex)
   Donepezil Metabolite M12 [extracellular space] <-> Donepezil Metabolite M12 [periplasm]

447. Glucuronate transport in via proton symport Donepezil Metabolite M12, periplasmatic (DNPZ_M12t2pp)
   Donepezil Metabolite M12 [periplasm] + H+ [periplasm] -> Donepezil Metabolite M12 [cytosol] + H+ [cytosol]

448. Donepezil Metabolite M13 diffusion extracellular to periplasm (DNPZ_M13tex)
   Donepezil Metabolite M13 [extracellular space] <-> Donepezil Metabolite M13 [periplasm]

449. Glucuronate transport in via proton symport Donepezil Metabolite M13, periplasmatic (DNPZ_M13t2pp)
   Donepezil Metabolite M13 [periplasm] + H+ [periplasm] -> Donepezil Metabolite M13 [cytosol] + H+ [cytosol]

450. Donepezil Metabolite M14 diffusion extracellular to periplasm (DNPZ_M14tex)
   Donepezil Metabolite M14 [extracellular space] <-> Donepezil Metabolite M14 [periplasm]

451. Glucuronate transport in via proton symport Donepezil Metabolite M14, periplasmatic (DNPZ_M14t2pp)
   Donepezil Metabolite M14 [periplasm] + H+ [periplasm] -> Donepezil Metabolite M14 [cytosol] + H+ [cytosol]

452. beta-glucuronidase reaction product export Donepezil Metabolite M9, periplasmatic (DNPZ_M9tepp)
   Donepezil Metabolite M9 [cytosol] -> Donepezil Metabolite M9 [periplasm]

453. Donepezil Metabolite M9 diffusion extracellular to periplasm (DNPZ_M9tex)
   Donepezil Metabolite M9 [extracellular space] <-> Donepezil Metabolite M9 [periplasm]

454. Etravarine Dihydroxylated Glucuronide diffusion extracellular to periplasm (DOH_ETR_GLCtex)
   Etravarine Dihydroxylated Glucuronide [extracellular space] <-> Etravarine Dihydroxylated Glucuronide [periplasm]

455. Glucuronate transport in via proton symport Etravarine Dihydroxylated Glucuronide, periplasmatic (DOH_ETR_GLCt2pp)
   Etravarine Dihydroxylated Glucuronide [periplasm] + H+ [periplasm] -> Etravarine Dihydroxylated Glucuronide [cytosol] + H+ [cytosol]

456. beta-glucuronidase reaction product export Etravarine Dihydroxylated (M4  M5  M6), periplasmatic (DOH_ETRtepp)
   Etravarine Dihydroxylated (M4, M5, M6) [cytosol] -> Etravarine Dihydroxylated (M4, M5, M6) [periplasm]

457. Etravarine Dihydroxylated (M4, M5, M6) diffusion extracellular to periplasm (DOH_ETRtex)
   Etravarine Dihydroxylated (M4, M5, M6) [extracellular space] <-> Etravarine Dihydroxylated (M4, M5, M6) [periplasm]

458. Dihydroxyvoriconazole Glucuronide diffusion extracellular to periplasm (DOH_VCZ_GLCtex)
   Dihydroxyvoriconazole Glucuronide [extracellular space] <-> Dihydroxyvoriconazole Glucuronide [periplasm]

459. Glucuronate transport in via proton symport Dihydroxyvoriconazole Glucuronide, periplasmatic (DOH_VCZ_GLCt2pp)
   Dihydroxyvoriconazole Glucuronide [periplasm] + H+ [periplasm] -> Dihydroxyvoriconazole Glucuronide [cytosol] + H+ [cytosol]

460. beta-glucuronidase reaction product export Dihydroxyvoriconazole, periplasmatic (DOH_VCZtepp)
   Dihydroxyvoriconazole [cytosol] -> Dihydroxyvoriconazole [periplasm]

461. Dihydroxyvoriconazole diffusion extracellular to periplasm (DOH_VCZtex)
   Dihydroxyvoriconazole [extracellular space] <-> Dihydroxyvoriconazole [periplasm]

462. 2-deoxy-D-ribose diffusion extracellular to periplasm (DRIBtex)
   2-deoxy-D-ribose [extracellular space] <-> 2-deoxy-D-ribose [periplasm]

463. Deoxyribose transport via ABC system, periplasmatic (DRIBabcpp)
   ATP [cytosol] + 2-deoxy-D-ribose [periplasm] + H2O [cytosol] -> ADP [cytosol] + 2-deoxy-D-ribose [cytosol] + H+ [cytosol] + phosphate [cytosol]

464. Deoxyuridine diffusion extracellular to periplasm (DURItex)
   Deoxyuridine [extracellular space] <-> Deoxyuridine [periplasm]

465. deoxyuridine transport in via proton symport, periplasmatic (DURIt2pp)
   Deoxyuridine [periplasm] + H+ [periplasm] -> Deoxyuridine [cytosol] + H+ [cytosol]

466. Dextrorphan O-Glucuronide diffusion extracellular to periplasm (DXO_GLCtex)
   Dextrorphan O-Glucuronide [extracellular space] <-> Dextrorphan O-Glucuronide [periplasm]

467. Glucuronate transport in via proton symport Dextrorphan O-Glucuronide, periplasmatic (DXO_GLCt2pp)
   Dextrorphan O-Glucuronide [periplasm] + H+ [periplasm] -> Dextrorphan O-Glucuronide [cytosol] + H+ [cytosol]

468. beta-glucuronidase reaction product export Dextrorphan, periplasmatic (DXOtepp)
   Dextrorphan [cytosol] -> Dextrorphan [periplasm]

469. Dextrorphan diffusion extracellular to periplasm (DXOtex)
   Dextrorphan [extracellular space] <-> Dextrorphan [periplasm]

470. Efavirenz Glucuronide diffusion extracellular to periplasm (EFV_GLCtex)
   Efavirenz Glucuronide [extracellular space] <-> Efavirenz Glucuronide [periplasm]

471. Glucuronate transport in via proton symport Efavirenz Glucuronide, periplasmatic (EFV_GLCt2pp)
   Efavirenz Glucuronide [periplasm] + H+ [periplasm] -> Efavirenz Glucuronide [cytosol] + H+ [cytosol]

472. beta-glucuronidase reaction product export Efavirenz, periplasmatic (EFVtepp)
   Efavirenz [cytosol] -> Efavirenz [periplasm]

473. Efavirenz diffusion extracellular to periplasm (EFVtex)
   Efavirenz [extracellular space] <-> Efavirenz [periplasm]

474. Eltrombopag Glucuronide (M2) diffusion extracellular to periplasm (ELTR_GLCtex)
   Eltrombopag Glucuronide (M2) [extracellular space] <-> Eltrombopag Glucuronide (M2) [periplasm]

475. Glucuronate transport in via proton symport Eltrombopag Glucuronide (M2), periplasmatic (ELTR_GLCt2pp)
   Eltrombopag Glucuronide (M2) [periplasm] + H+ [periplasm] -> Eltrombopag Glucuronide (M2) [cytosol] + H+ [cytosol]

476. Eltrombopag M3 (Glucuronide Conjugate) diffusion extracellular to periplasm (ELTR_M3tex)
   Eltrombopag M3 (Glucuronide Conjugate) [extracellular space] <-> Eltrombopag M3 (Glucuronide Conjugate) [periplasm]

477. Glucuronate transport in via proton symport Eltrombopag M3 (Glucuronide Conjugate), periplasmatic (ELTR_M3t2pp)
   Eltrombopag M3 (Glucuronide Conjugate) [periplasm] + H+ [periplasm] -> Eltrombopag M3 (Glucuronide Conjugate) [cytosol] + H+ [cytosol]

478. Eltrombopag M4 (Glucuronide Conjugate) diffusion extracellular to periplasm (ELTR_M4tex)
   Eltrombopag M4 (Glucuronide Conjugate) [extracellular space] <-> Eltrombopag M4 (Glucuronide Conjugate) [periplasm]

479. Glucuronate transport in via proton symport Eltrombopag M4 (Glucuronide Conjugate), periplasmatic (ELTR_M4t2pp)
   Eltrombopag M4 (Glucuronide Conjugate) [periplasm] + H+ [periplasm] -> Eltrombopag M4 (Glucuronide Conjugate) [cytosol] + H+ [cytosol]

480. beta-glucuronidase reaction product export Eltrombopag, periplasmatic (ELTRtepp)
   Eltrombopag [cytosol] -> Eltrombopag [periplasm]

481. Eltrombopag diffusion extracellular to periplasm (ELTRtex)
   Eltrombopag [extracellular space] <-> Eltrombopag [periplasm]

482. 17beta-estradiol 3-glucosiduronic acid diffusion extracellular to periplasm (ESTRADIOLGLCtex)
   17beta-estradiol 3-glucosiduronic acid [extracellular space] <-> 17beta-estradiol 3-glucosiduronic acid [periplasm]

483. Glucuronate transport in via proton symport estradiol-17-glucuronide, periplasmatic (ESTRADIOLGLCt2ipp)
   17beta-estradiol 3-glucosiduronic acid [periplasm] + H+ [periplasm] -> 17beta-estradiol 3-glucosiduronic acid [cytosol] + H+ [cytosol]

484. beta-glucuronidase reaction product export estradiol, periplasmatic (ESTRADIOLtepp)
   Estradiol c [cytosol] -> Estradiol c [periplasm]

485. estradiol diffusion extracellular to periplasm (ESTRADIOLtex)
   Estradiol c [extracellular space] <-> Estradiol c [periplasm]

486. 16-Glucuronide-estriol diffusion extracellular to periplasm (ESTRIOLGLCtex)
   16-Glucuronide-estriol [extracellular space] <-> 16-Glucuronide-estriol [periplasm]

487. Glucuronate transport in via proton symport estriol-16-glucuronide, periplasmatic (ESTRIOLGLCt2pp)
   16-Glucuronide-estriol [periplasm] + H+ [periplasm] -> 16-Glucuronide-estriol [cytosol] + H+ [cytosol]

488. beta-glucuronidase reaction product export estriol, periplasmatic (ESTRIOLtepp)
   Estriol c [cytosol] -> Estriol c [periplasm]

489. estriol diffusion extracellular to periplasm (ESTRIOLtex)
   Estriol c [extracellular space] <-> Estriol c [periplasm]

490. estrone 3-glucosiduronic acid diffusion extracellular to periplasm (ESTRONEGLCtex)
   estrone 3-glucosiduronic acid [extracellular space] <-> estrone 3-glucosiduronic acid [periplasm]

491. Glucuronate transport in via proton symport Estrone-3-glucuronide, periplasmatic (ESTRONEGLCt2pp)
   estrone 3-glucosiduronic acid [periplasm] + H+ [periplasm] -> estrone 3-glucosiduronic acid [cytosol] + H+ [cytosol]

492. estrone diffusion extracellular to periplasm (ESTRONEtex)
   Estrone cytosol [extracellular space] <-> Estrone cytosol [periplasm]

493. beta-glucuronidase reaction product export estrone, periplasmatic (ESTRONEtpp)
   Estrone cytosol [cytosol] -> Estrone cytosol [periplasm]

494. etha[c] diffusion extracellular to periplasm (ETHAtex)
   Ethanolamine [extracellular space] <-> Ethanolamine [periplasm]

495. Ethanolamine transport in via proton symport, periplasmatic (ETHAt2pp)
   Ethanolamine [periplasm] + H+ [periplasm] -> Ethanolamine [cytosol] + H+ [cytosol]

496. ethanesulfonate diffusion extracellular to periplasm (ETHSO3tex)
   ethanesulfonate [extracellular space] <-> ethanesulfonate [periplasm]

497. ethanesulfonate transport via ABC system, periplasmatic (ETHSO3abcpp)
   ATP [cytosol] + ethanesulfonate [periplasm] + H2O [cytosol] -> ADP [cytosol] + ethanesulfonate [cytosol] + H+ [cytosol] + phosphate [cytosol]

498. ethanol diffusion extracellular to periplasm (ETOHtex)
   Ethanol [extracellular space] <-> Ethanol [periplasm]

499. ethanol reversible transport via proton symport, periplasmatic (ETOHt2rpp)
   Ethanol [periplasm] + H+ [periplasm] <-> Ethanol [cytosol] + H+ [cytosol]

500. Ezetimibe Glucuronide diffusion extracellular to periplasm (EZTMB_GLCtex)
   Ezetimibe Glucuronide [extracellular space] <-> Ezetimibe Glucuronide [periplasm]

501. Glucuronate transport in via proton symport Ezetimibe Glucuronide, periplasmatic (EZTMB_GLCt2pp)
   Ezetimibe Glucuronide [periplasm] + H+ [periplasm] -> Ezetimibe Glucuronide [cytosol] + H+ [cytosol]

502. beta-glucuronidase reaction product export Ezetimibe, periplasmatic (EZTMBtepp)
   Ezetimibe [cytosol] -> Ezetimibe [periplasm]

503. Ezetimibe diffusion extracellular to periplasm (EZTMBtex)
   Ezetimibe [extracellular space] <-> Ezetimibe [periplasm]

504. formaldehyde diffusion extracellular to periplasm (FALDtex)
   formaldehyde [extracellular space] <-> formaldehyde [periplasm]

505. Free Diffusion, periplasmatic (r1421pp)
   formaldehyde [periplasm] <-> formaldehyde [cytosol]

506. 5-Fluorocytosine diffusion extracellular to periplasm (FCSNtex)
   5-Fluorocytosine [extracellular space] <-> 5-Fluorocytosine [periplasm]

507. 5-fluorocytosine transport via Faciliated Diffusion, periplasmatic (FCSNtpp)
   5-Fluorocytosine [periplasm] <-> 5-Fluorocytosine [cytosol]

508. Fe2+ diffusion extracellular to periplasm (FE2tex)
   Fe2+ [extracellular space] <-> Fe2+ [periplasm]

509. iron (II) transport via ABC system, periplasmatic (FE2abcpp)
   ATP [cytosol] + Fe2+ [periplasm] + H2O [cytosol] -> ADP [cytosol] + Fe2+ [cytosol] + H+ [cytosol] + phosphate [cytosol]

510. Fe3+ diffusion extracellular to periplasm (FE3tex)
   Fe3+ [extracellular space] <-> Fe3+ [periplasm]

511. iron (III) transport via ABC system, periplasmatic (FE3abcpp), EC 3.6.3.30
   ATP [cytosol] + Fe3+ [periplasm] + H2O [cytosol] -> ADP [cytosol] + Fe3+ [cytosol] + H+ [cytosol] + phosphate [cytosol]

512. iron III transport, periplasmatic (FE3t4pp)
   Fe3+ [periplasm] -> Fe3+ [cytosol]

513. Ferrichrome diffusion extracellular to periplasm (FECRMtex)
   Ferrichrome [extracellular space] <-> Ferrichrome [periplasm]

514. Ferrichrome transport via ABC module, periplasmatic (FECRMabcpp), EC 3.6.3.34
   ATP [cytosol] + Ferrichrome [periplasm] + H2O [cytosol] -> ADP [cytosol] + Ferrichrome [cytosol] + H+ [cytosol] + phosphate [cytosol]

515. Folate secretion, periplasmatic (FOLtepp)
   Folate [cytosol] -> Folate [periplasm]

516. Folate diffusion extracellular to periplasm (FOLtex)
   Folate [extracellular space] <-> Folate [periplasm]

517. Formate diffusion extracellular to periplasm (FORtex)
   Formate [extracellular space] <-> Formate [periplasm]

518. formate transport in via proton symport, periplasmatic (FORt2rpp)
   Formate [periplasm] + H+ [periplasm] <-> Formate [cytosol] + H+ [cytosol]

519. D-Fructuronate diffusion extracellular to periplasm (FRUURtex)
   D-Fructuronate [extracellular space] <-> D-Fructuronate [periplasm]

520. D-fructuronate transport via proton symport, reversible, periplasmatic (FRUURt2rpp)
   D-Fructuronate [periplasm] + H+ [periplasm] <-> D-Fructuronate [cytosol] + H+ [cytosol]

521. D-Fructose diffusion extracellular to periplasm (FRUtex)
   D-Fructose [extracellular space] <-> D-Fructose [periplasm]

522. D-fructose transport via PEP:Pyr PTS, periplasmatic (FRUptspp)
   D-Fructose [periplasm] + Phosphoenolpyruvate [cytosol] -> D-Fructose 1-phosphate [cytosol] + Pyruvate [cytosol]

523. L-Fucose 1-phosphate diffusion extracellular to periplasm (FUC1P_Ltex)
   L-Fucose 1-phosphate [extracellular space] <-> L-Fucose 1-phosphate [periplasm]

524. Fucose 1-phosphate transport via phosphate antiport, periplasmatic (F1PPtpp)
   L-Fucose 1-phosphate [periplasm] + 2 phosphate [cytosol] <-> L-Fucose 1-phosphate [cytosol] + 2 phosphate [periplasm]

525. Fumarate diffusion extracellular to periplasm (FUMtex)
   Fumarate [extracellular space] <-> Fumarate [periplasm]

526. Fumarate transport via proton symport (2 H), periplasmatic (FUMt2_2pp)
   Fumarate [periplasm] + 2 H+ [periplasm] -> Fumarate [cytosol] + 2 H+ [cytosol]

527. Fumarate transport via diffusion, periplasmatic (FUMtpp)
   Fumarate [cytosol] <-> Fumarate [periplasm]

528. fumarate irreversible transport via symport, periplasmatic (FUMt2pp)
   Fumarate [periplasm] + H+ [periplasm] -> Fumarate [cytosol] + H+ [cytosol]

529. fluvstatin-glucuronide diffusion extracellular to periplasm (FVSGLUCtex)
   fluvstatin-glucuronide [extracellular space] <-> fluvstatin-glucuronide [periplasm]

530. Glucuronate transport in via proton symport fluvstatin-glucuronide, periplasmatic (FVSGLUCt2pp)
   fluvstatin-glucuronide [periplasm] + H+ [periplasm] -> fluvstatin-glucuronide [cytosol] + H+ [cytosol]

531. des-isopropyl-dihydro-fluvastatin-tetranor-glucuronide diffusion extracellular to periplasm (FVSTETGLUtex)
   des-isopropyl-dihydro-fluvastatin-tetranor-glucuronide [extracellular space] <-> des-isopropyl-dihydro-fluvastatin-tetranor-glucuronide [periplasm]

532. Glucuronate transport in via proton symport des-isopropyl-dihydro-fluvastatin-tetranor-glucuronide, periplasmatic (FVSTETGLUt2pp)
   des-isopropyl-dihydro-fluvastatin-tetranor-glucuronide [periplasm] + H+ [periplasm] -> des-isopropyl-dihydro-fluvastatin-tetranor-glucuronide [cytosol] + H+ [cytosol]

533. beta-glucuronidase reaction product export des-isopropyl-dihydro-fluvastatin-tetranor, periplasmatic (FVSTETtepp)
   des-isopropyl-dihydro-fluvastatin-tetranor [cytosol] -> des-isopropyl-dihydro-fluvastatin-tetranor [periplasm]

534. des-isopropyl-dihydro-fluvastatin-tetranor diffusion extracellular to periplasm (FVSTETtex)
   des-isopropyl-dihydro-fluvastatin-tetranor [extracellular space] <-> des-isopropyl-dihydro-fluvastatin-tetranor [periplasm]

535. beta-glucuronidase reaction product export fluvastatin, periplasmatic (FVStepp)
   fluvastatin [cytosol] -> fluvastatin [periplasm]

536. fluvastatin diffusion extracellular to periplasm (FVStex)
   fluvastatin [extracellular space] <-> fluvastatin [periplasm]

537. D-Glucose 6-phosphate diffusion extracellular to periplasm (G6Ptex)
   D-Glucose 6-phosphate [extracellular space] <-> D-Glucose 6-phosphate [periplasm]

538. Glucose-6-phosphate transport via phosphate antiport, periplasmatic (G6Pt6_2pp)
   D-Glucose 6-phosphate [periplasm] + 2 phosphate [cytosol] -> D-Glucose 6-phosphate [cytosol] + 2 phosphate [periplasm]

539. D-Galactonate diffusion extracellular to periplasm (GALCTN_Dtex)
   D-Galactonate [extracellular space] <-> D-Galactonate [periplasm]

540. D-galactonate transport via proton symport, reversible, periplasmatic (GALCTNt2rpp)
   D-Galactonate [periplasm] + H+ [periplasm] <-> D-Galactonate [cytosol] + H+ [cytosol]

541. D-Galactarate diffusion extracellular to periplasm (GALCT_Dtex)
   D-Galactarate [extracellular space] <-> D-Galactarate [periplasm]

542. galactarate transport in via proton symport, periplasmatic (GALACtpp)
   D-Galactarate [periplasm] + H+ [periplasm] <-> D-Galactarate [cytosol] + H+ [cytosol]

543. galactitol diffusion extracellular to periplasm (GALTtex)
   galactitol [extracellular space] <-> galactitol [periplasm]

544. Galactitol transport via PEP:Pyr PTS, periplasmatic (GALTptspp)
   galactitol [periplasm] + Phosphoenolpyruvate [cytosol] -> Galactitol 1-phosphate [cytosol] + Pyruvate [cytosol]

545. galacturonate transport in via proton symport, periplasmatic (GALURt2rpp)
   D-Galacturonate [cytosol] + H+ [cytosol] <-> D-Galacturonate [periplasm] + H+ [periplasm]

546. D-Galacturonate diffusion extracellular to periplasm (GALURtex)
   D-Galacturonate [extracellular space] <-> D-Galacturonate [periplasm]

547. D-Galactose diffusion extracellular to periplasm (GALtex)
   D-Galactose [extracellular space] <-> D-Galactose [periplasm]

548. D-galactose transport via ABC system, periplasmatic (GALabcpp), EC 3.6.3.17
   ATP [cytosol] + D-Galactose [periplasm] + H2O [cytosol] -> ADP [cytosol] + D-Galactose [cytosol] + H+ [cytosol] + phosphate [cytosol]

549. Galactose Transport (Uniport), periplasmatic (GALt1rpp)
   D-Galactose [periplasm] <-> D-Galactose [cytosol]

550. D-Galactose Transport via Proton Symport, periplasmatic (GALt2_2ipp)
   D-Galactose [periplasm] + 2 H+ [periplasm] -> D-Galactose [cytosol] + 2 H+ [cytosol]

551. D-Glucosamine diffusion extracellular to periplasm (GAMtex)
   D-Glucosamine [extracellular space] <-> D-Glucosamine [periplasm]

552. D-glucosamine transport via PEP:Pyr PTS, periplasmatic (GAMptspp)
   D-Glucosamine [periplasm] + Phosphoenolpyruvate [cytosol] -> D-Glucosamine 6-phosphate [cytosol] + Pyruvate [cytosol]

553. gamma-butyrobetaine transport, periplasmatic (GBBTNtpp)
   gamma-butyrobetaine [cytosol] -> gamma-butyrobetaine [periplasm]

554. Glycocholate diffusion extracellular to periplasm (GCHOLAtex)
   glycocholate [extracellular space] <-> glycocholate [periplasm]

555. glucuronide-conjugate of 3-methoxy-acetaminophen diffusion extracellular to periplasm (GLC3MEACPtex)
   glucuronide-conjugate of 3-methoxy-acetaminophen [extracellular space] <-> glucuronide-conjugate of 3-methoxy-acetaminophen [periplasm]

556. Glucuronate transport in via proton symport glucuronide-conjugate of 3-methoxy-acetaminophen, periplasmatic (GLC3MEACPt2pp)
   glucuronide-conjugate of 3-methoxy-acetaminophen [periplasm] + H+ [periplasm] -> glucuronide-conjugate of 3-methoxy-acetaminophen [cytosol] + H+ [cytosol]

557. D-gluconate diffusion extracellular to periplasm (GLCNtex)
   D-gluconate [extracellular space] <-> D-gluconate [periplasm]

558. D-gluconate transport via proton symport, reversible, periplasmatic (GLCNt2rpp)
   D-gluconate [periplasm] + H+ [periplasm] <-> D-gluconate [cytosol] + H+ [cytosol]

559. D-glucarate(2-) diffusion extracellular to periplasm (GLCRtex)
   D-glucarate(2-) [extracellular space] <-> D-glucarate(2-) [periplasm]

560. glucarate transport in via proton symport, periplasmatic (GLCRt2pp)
   D-glucarate(2-) [periplasm] + H+ [periplasm] <-> D-glucarate(2-) [cytosol] + H+ [cytosol]

561. D-glucuronate diffusion extracellular to periplasm (GLCURtex)
   D-glucuronate [extracellular space] <-> D-glucuronate [periplasm]

562. glucuronate transport in via proton symport, periplasmatic (GLCURt2rpp)
   D-glucuronate [periplasm] + H+ [periplasm] <-> D-glucuronate [cytosol] + H+ [cytosol]

563. D-glucose diffusion extracellular to periplasm (GLC_Dtex)
   D-glucose [extracellular space] <-> D-glucose [periplasm]

564. D-glucose transport via ABC system, periplasmatic (GLCabcpp), EC 3.6.3.17
   ATP [cytosol] + D-glucose [periplasm] + H2O [cytosol] -> ADP [cytosol] + D-glucose [cytosol] + H+ [cytosol] + phosphate [cytosol]

565. D-glucose transport via PEP:Pyr PTS, periplasmatic (GLCptspp)
   D-glucose [periplasm] + Phosphoenolpyruvate [cytosol] -> D-Glucose 6-phosphate [cytosol] + Pyruvate [cytosol]

566. L-glutamine diffusion extracellular to periplasm (GLN_Ltex)
   L-glutamine [extracellular space] <-> L-glutamine [periplasm]

567. L-glutamine transport via ABC system, periplasmatic (GLNabcpp), EC 3.6.3.21
   ATP [cytosol] + L-glutamine [periplasm] + H2O [cytosol] -> ADP [cytosol] + L-glutamine [cytosol] + H+ [cytosol] + phosphate [cytosol]

568. L-glutamine reversible transport via proton symport, periplasmatic (GLNt2rpp)
   L-glutamine [periplasm] + H+ [periplasm] <-> L-glutamine [cytosol] + H+ [cytosol]

569. Galantamine Glucuronide diffusion extracellular to periplasm (GLTMN_GLCtex)
   Galantamine Glucuronide [extracellular space] <-> Galantamine Glucuronide [periplasm]

570. Glucuronate transport in via proton symport Galantamine Glucuronide, periplasmatic (GLTMN_GLCt2pp)
   Galantamine Glucuronide [periplasm] + H+ [periplasm] -> Galantamine Glucuronide [cytosol] + H+ [cytosol]

571. beta-glucuronidase reaction product export Galantamine, periplasmatic (GLTMNtepp)
   Galantamine [cytosol] -> Galantamine [periplasm]

572. Galantamine diffusion extracellular to periplasm (GLTMNtex)
   Galantamine [extracellular space] <-> Galantamine [periplasm]

573. L-glutamate diffusion extracellular to periplasm (GLU_Ltex)
   L-glutamate [extracellular space] <-> L-glutamate [periplasm]

574. L-glutamate transport via ABC system, periplasmatic (GLUabcpp), EC 3.6.3.21
   ATP [cytosol] + L-glutamate [periplasm] + H2O [cytosol] -> ADP [cytosol] + L-glutamate [cytosol] + H+ [cytosol] + phosphate [cytosol]

575. L-glutamate transport in via proton symport, periplasmatic (GLUt2pp)
   L-glutamate [periplasm] + H+ [periplasm] -> L-glutamate [cytosol] + H+ [cytosol]

576. Major Facilitator (Mfs) Tcdb:2.A.18.6.3, periplasmatic (r1144pp)
   L-glutamate [periplasm] + Sodium [periplasm] -> L-glutamate [cytosol] + Sodium [cytosol]

577. Glycyl-L-asparagine diffusion extracellular to periplasm (GLYASNtex)
   Glycyl-L-asparagine [extracellular space] <-> Glycyl-L-asparagine [periplasm]